Exchange and demand reactions in Bacteroides sp. CAG:462 & sp. Marseille-P3684 (metagenomic species pangenome msp_0256)
Subsystem of Gut microbiome atlas model msp_0256, a genome-scale metabolic model of Bacteroides sp. CAG:462 & sp. Marseille-P3684 (metagenomic species pangenome msp_0256). It holds 142 reactions.

Boundary reactions, boundary, both ways: Cl-; Cu2+; Mg; Ca2+; H2O; H2; Fe2+; fe3; L-Alanine; L-Arginine; L-Asparagine; L-Aspartate; L-Cysteine; L-Glutamate; L-Glutamine; L-Histidine; L-Isoleucine; L-Leucine; L-Lysine; L-Methionine; L-Phenylalanine; L-Threonine; L-Tryptophan; L-Tyrosine; L-Valine; Glycine; L-Proline; Mn2+; Co2+; Folate; H+; Zn2+; L-Serine.
Boundary reactions, boundary, enters the system: Sulfate; Phosphate; D-Glucose; Adenosine; AMP; Deoxyadenosine; Deoxycytidine; D-Ribose; Heme; HYXN; Inosine; LACT; L-Arabinose; Maltose; Niacin; Pyridoxal; Riboflavin; Sucrose; Thymidine; Thyminose; Uracil; Uridine; D-Arabinose; PAN; D-Fructose; D-Mannose; L-Rhamnose; beta D-Galactose; Starch; Melibiose; Sulfite.
Boundary reactions, boundary, closed by default: NH3; Nitrite; O2; Amylotriose; BIOT; Cytidine; Cytosine; D-Alanine; Deoxyguanosine; Deoxyinosine; Deoxyuridine; D-Serine; Glycerol; GSH; Guanine; Homocysteine; L-Inositol; Ornithine; PPi; XAN; 5'-Deoxyadenosine; Calomide; Carnosine; Cbl; Citrate; Cys-Gly; Dulcose; Glycolaldehyde; Maltohexaose; Methanol; N-Acetyl-D-glucosamine; Putrescine; Sorbitol; Spermidine; Taurine; Thiamin; TRHL; Vitamin B12r; Oxidized glutathione; Adenine; Nicotinamide; D-Glutamate; Nitrate; N-Acetyl-D-mannosamine; Siroheme; Selenate; Menaquinone 7; 2-Demethylmenaquinone 8; Menaquinone 8; Ubiquinone-8; ABEE; Neu5Ac; Nicotinamide ribonucleotide; 1,2-Diacyl-sn-glycerol dioctadecanoyl; L-Fucose; Arabinan; Amylose; Melitose; H2O2; NO; N2.
Boundary reactions, boundary, leaves the system: Biomass; Butyrate; D-Lactate; Ethanol; Formate; Propionate; CO2; Acetate; Succinate; (S,S)-2,3-Butanediol; H2S; Acetaldehyde; Choline; Acetoacetate; Fumarate; indol; Isovaleric acid.